EMBL GEMs Comamonas testosteroni TK102: Threonine and Lysine Metabolism
Organism: Comamonas testosteroni TK102
13 reactions and 19 genes.
The model file names no subsystems; reactions are grouped by the subsystem or pathway that their identifiers have in BiGG, VMH, KEGG or MetaCyc, so a group may be only a fragment of its pathway.

1. Aspartate-semialdehyde dehydrogenase (ASAD), EC 1.2.1.11
   L-Aspartate 4-semialdehyde + Nicotinamide adenine dinucleotide phosphate + Phosphate <-> 4-Phospho-L-aspartate + H+ + Nicotinamide adenine dinucleotide phosphate - reduced  (cytosol)
   Genes: WP_043371077.1

2. Aspartate kinase (ASPK), EC 2.7.2.4
   L-Aspartate + ATP <-> 4-Phospho-L-aspartate + ADP  (cytosol)
   Genes: IYN88_RS00090 [WP_003057587_1]

3. L-allo-threonine dehydrogenase (ATHRDHr), EC 1.1.1.381
   L-Allo-threonine + Nicotinamide adenine dinucleotide phosphate <-> L-2-Amino-3-oxobutanoate + H+ + Nicotinamide adenine dinucleotide phosphate - reduced  (cytosol)
   Genes: WP_043372201.1

4. Dihydrodipicolinate synthase (DHDPS)
   L-Aspartate 4-semialdehyde + Pyruvate -> 2,3-Dihydrodipicolinate + H+ + 2 H2O  (cytosol)
   Genes: WP_003057677.1 or WP_043374927.1

5. Dihydrodipicolinate reductase (NADPH) (DHDPRy), EC 1.3.1.26
   2,3-Dihydrodipicolinate + H+ + Nicotinamide adenine dinucleotide phosphate - reduced -> Nicotinamide adenine dinucleotide phosphate + 2,3,4,5-Tetrahydrodipicolinate  (cytosol)
   Genes: WP_003060352.1 or WP_043373521.1 or WP_051962144.1

6. Tetrahydrodipicolinate succinylase (THDPS), EC 2.3.1.117
   H2O + Succinyl-CoA + 2,3,4,5-Tetrahydrodipicolinate -> Coenzyme A + N-Succinyl-2-L-amino-6-oxoheptanedioate  (cytosol)
   Genes: WP_003054847.1 or WP_080731601.1

7. Succinyldiaminopimelate transaminase (SDPTA), EC 2.6.1.17
   2-Oxoglutarate + N-Succinyl-LL-2,6-diaminoheptanedioate <-> L-Glutamate + N-Succinyl-2-L-amino-6-oxoheptanedioate  (cytosol)
   Genes: WP_043373095.1

8. Homoserine kinase (HSK), EC 2.7.1.39
   ATP + L-Homoserine -> ADP + H+ + O-Phospho-L-homoserine  (cytosol)
   Genes: WP_003058175.1

9. Threonine synthase (THRS), EC 4.2.3.1
   H2O + O-Phospho-L-homoserine -> Phosphate + L-Threonine  (cytosol)
   Genes: WP_043371088.1

10. Succinyl-diaminopimelate desuccinylase (SDPDS), EC 3.5.1.18
   H2O + N-Succinyl-LL-2,6-diaminoheptanedioate -> LL-2,6-Diaminoheptanedioate + Succinate  (cytosol)
   Genes: WP_043006678.1 or WP_043373097.1 or WP_043375363.1

11. Diaminopimelate epimerase (DAPE), EC 5.1.1.7
   LL-2,6-Diaminoheptanedioate <-> Meso-2,6-Diaminoheptanedioate  (cytosol)
   Genes: WP_029158376.1

12. Diaminopimelate decarboxylase (DAPDC), EC 4.1.1.20
   Meso-2,6-Diaminoheptanedioate + H+ -> CO2 + L-Lysine  (cytosol)
   Genes: WP_034400885.1

13. Lysine decarboxylase (LYSDC), EC 4.1.1.18
   H+ + L-Lysine -> 1,5-Diaminopentane + CO2  (cytosol)
   Genes: WP_043372148.1